# Glycolysis / Gluconeogenesis - Corynebacterium pseudotuberculosis 3/99-5
KEGG pathway cpl00010
Organism: Corynebacterium pseudotuberculosis 3/99-5 (Prokaryotes > Bacteria > Actinomycetota > Corynebacterium)
Genes are placed on KEGG's reference pathway by orthology. The organism may not use every step.
Class: Metabolism > Carbohydrate metabolism

Glycolysis is the process of converting glucose into pyruvate and generating small amounts of ATP (energy) and NADH (reducing power). It is a central pathway that produces important precursor metabolites: six-carbon compounds of glucose-6P and fructose-6P and three-carbon compounds of glycerone-P, glyceraldehyde-3P, glycerate-3P, phosphoenolpyruvate, and pyruvate. Acetyl-CoA, another important precursor metabolite, is produced by oxidative decarboxylation of pyruvate. When the enzyme genes of this pathway are examined in completely sequenced genomes, the reaction steps of three-carbon compounds from glycerone-P to pyruvate form a conserved core module, which is found in almost all organisms and which sometimes contains operon structures in bacterial genomes. Gluconeogenesis is a synthesis pathway of glucose from noncarbohydrate precursors. It is essentially a reversal of glycolysis with minor variations of alternative paths.

## Glycolysis (Embden-Meyerhof pathway), glucose => pyruvate (module M00001, complete in this genome)
1) alpha-D-Glucose => alpha-D-Glucose 6-phosphate. ATP + alpha-D-Glucose <=> ADP + alpha-D-Glucose 6-phosphate (R01786, EC 2.7.1.2). Catalysed by glucokinase: glk (Cp3995_1455), nanK (Cp3995_2128). Alternatively: Polyphosphate + alpha-D-Glucose <=> Polyphosphate + alpha-D-Glucose 6-phosphate (R02189, EC 2.7.1.63). Catalysed by polyphosphate glucokinase: ppgK (Cp3995_1234).
2) alpha-D-Glucose 6-phosphate <=> D-Fructose 6-phosphate (R13199, EC 5.3.1.9). Catalysed by glucose-6-phosphate isomerase: pgi (Cp3995_0649).
3) D-Fructose 6-phosphate => D-Fructose 1,6-bisphosphate. ATP + D-Fructose 6-phosphate <=> ADP + D-Fructose 1,6-bisphosphate (R00756, EC 2.7.1.11). Catalysed by ATP-dependent phosphofructokinase / diphosphate-dependent phosphofructokinase: pfkA (Cp3995_0893).
4) D-Fructose 1,6-bisphosphate <=> Glycerone phosphate + D-Glyceraldehyde 3-phosphate (R01068, EC 4.1.2.13). Catalysed by fructose-bisphosphate aldolase, class II: fbaA (Cp3995_1911).
5) Glycerone phosphate <=> D-Glyceraldehyde 3-phosphate. D-Glyceraldehyde 3-phosphate <=> Glycerone phosphate (R01015, EC 5.3.1.1). Catalysed by triosephosphate isomerase (TIM): tpiA (Cp3995_1129).
6) D-Glyceraldehyde 3-phosphate <=> 3-Phospho-D-glyceroyl phosphate. D-Glyceraldehyde 3-phosphate + Orthophosphate + NAD+ <=> 3-Phospho-D-glyceroyl phosphate + NADH + H+ (R01061, EC 1.2.1.12). Catalysed by glyceraldehyde 3-phosphate dehydrogenase (phosphorylating): gapA (Cp3995_0704), gap (Cp3995_1131).
7) 3-Phospho-D-glyceroyl phosphate <=> 3-Phospho-D-glycerate. ATP + 3-Phospho-D-glycerate <=> ADP + 3-Phospho-D-glyceroyl phosphate (R01512, EC 2.7.2.3). Catalysed by phosphoglycerate kinase: pgk (Cp3995_1130).
8) 3-Phospho-D-glycerate <=> 2-Phospho-D-glycerate. 2-Phospho-D-glycerate <=> 3-Phospho-D-glycerate (R01518, EC 5.4.2.11). Catalysed by 2,3-bisphosphoglycerate-dependent phosphoglycerate mutase: gpmA (Cp3995_0260).
9) 2-Phospho-D-glycerate <=> Phosphoenolpyruvate. 2-Phospho-D-glycerate <=> Phosphoenolpyruvate + H2O (R00658, EC 4.2.1.11). Catalysed by enolase 1/2/3: eno (Cp3995_0725).
10) Phosphoenolpyruvate => Pyruvate. ATP + Pyruvate <=> ADP + Phosphoenolpyruvate (R00200, EC 2.7.1.40). Catalysed by pyruvate kinase: pyk (Cp3995_1385).

## Gluconeogenesis, oxaloacetate => fructose-6P (module M00003, complete in this genome)
1) Oxaloacetate => Phosphoenolpyruvate. GTP + Oxaloacetate <=> GDP + Phosphoenolpyruvate + CO2 (R00431, EC 4.1.1.32). Catalysed by phosphoenolpyruvate carboxykinase (GTP): pckG (Cp3995_1997). Alternatively: ITP + Oxaloacetate <=> IDP + Phosphoenolpyruvate + CO2 (R00726, EC 4.1.1.32). Catalysed by phosphoenolpyruvate carboxykinase (GTP): pckG.
2) Phosphoenolpyruvate <=> 2-Phospho-D-glycerate. Reaction R00658 (eno), as in step 9 of module M00001.
3) 2-Phospho-D-glycerate <=> 3-Phospho-D-glycerate. Reaction R01518 (gpmA), as in step 8 of module M00001.
4) 3-Phospho-D-glycerate <=> 3-Phospho-D-glyceroyl phosphate. Reaction R01512 (pgk), as in step 7 of module M00001.
5) 3-Phospho-D-glyceroyl phosphate <=> D-Glyceraldehyde 3-phosphate. Reaction R01061 (gapA, gap), as in step 6 of module M00001.
6) D-Glyceraldehyde 3-phosphate <=> Glycerone phosphate. Reaction R01015 (tpiA), as in step 5 of module M00001.
7) Glycerone phosphate + D-Glyceraldehyde 3-phosphate <=> D-Fructose 1,6-bisphosphate. Reaction R01068 (fbaA), as in step 4 of module M00001.
8) D-Fructose 1,6-bisphosphate => D-Fructose 6-phosphate. D-Fructose 1,6-bisphosphate + H2O <=> D-Fructose 6-phosphate + Orthophosphate (R00762, EC 3.1.3.11). Catalysed by fructose-1,6-bisphosphatase II: glpX (Cp3995_0750).

## Pyruvate oxidation, pyruvate => acetyl-CoA (module M00307, complete in this genome)
1) Pyruvate + Thiamin diphosphate => 2-(alpha-Hydroxyethyl)thiamine diphosphate. Pyruvate + Thiamin diphosphate <=> 2-(alpha-Hydroxyethyl)thiamine diphosphate + CO2 (R00014, EC 1.2.4.1). Catalysed by pyruvate dehydrogenase E1 component: aceE (Cp3995_1539).
2) 2-(alpha-Hydroxyethyl)thiamine diphosphate + Enzyme N6-(lipoyl)lysine <=> [Dihydrolipoyllysine-residue acetyltransferase] S-acetyldihydrolipoyllysine + Thiamin diphosphate (R03270, EC 1.2.4.1). Catalysed by pyruvate dehydrogenase E1 component: aceE.
3) [Dihydrolipoyllysine-residue acetyltransferase] S-acetyldihydrolipoyllysine <=> Acetyl-CoA + Enzyme N6-(dihydrolipoyl)lysine. Acetyl-CoA + Enzyme N6-(dihydrolipoyl)lysine <=> CoA + [Dihydrolipoyllysine-residue acetyltransferase] S-acetyldihydrolipoyllysine (R02569, EC 2.3.1.12). Catalysed by pyruvate dehydrogenase E2 component (dihydrolipoyllysine-residue acetyltransferase): aceF (Cp3995_1475).
* Alternative to steps 1-3: Pyruvate => Acetyl-CoA. Pyruvate + CoA + NAD+ <=> Acetyl-CoA + CO2 + NADH + H+ (R00209, EC 1.2.1.104). Catalysed by pyruvate dehydrogenase E1 component: aceE; dihydrolipoyl dehydrogenase: lpd (Cp3995_0242); pyruvate dehydrogenase E2 component (dihydrolipoyllysine-residue acetyltransferase): aceF.
4) Enzyme N6-(dihydrolipoyl)lysine <=> Enzyme N6-(lipoyl)lysine. Enzyme N6-(dihydrolipoyl)lysine + NAD+ <=> Enzyme N6-(lipoyl)lysine + NADH + H+ (R07618, EC 1.8.1.4). Catalysed by dihydrolipoyl dehydrogenase: lpd.

## Further reactions
* alpha-D-Glucose <=> beta-D-Glucose (R01602, EC 5.1.3.3). Catalysed by aldose 1-epimerase: yihR (Cp3995_0818).
* beta-D-Glucose => beta-D-Glucose 6-phosphate. ATP + beta-D-Glucose <=> ADP + beta-D-Glucose 6-phosphate (R01600, EC 2.7.1.2). Catalysed by glucokinase: glk, nanK.
* beta-D-Glucose => beta-D-Glucose 6-phosphate. Polyphosphate + beta-D-Glucose <=> Polyphosphate + beta-D-Glucose 6-phosphate (R02187, EC 2.7.1.63). Catalysed by polyphosphate glucokinase: ppgK.
* alpha-D-Glucose 6-phosphate <=> beta-D-Glucose 6-phosphate (R02739, EC 5.3.1.9). Catalysed by glucose-6-phosphate isomerase: pgi.
* alpha-D-Glucose 6-phosphate <=> beta-D-Fructose 6-phosphate (R02740, EC 5.3.1.9). Catalysed by glucose-6-phosphate isomerase: pgi.
* D-Fructose 6-phosphate <=> D-Fructose 1,6-bisphosphate. Diphosphate + D-Fructose 6-phosphate <=> Orthophosphate + D-Fructose 1,6-bisphosphate (R00764, EC 2.7.1.90). Catalysed by ATP-dependent phosphofructokinase / diphosphate-dependent phosphofructokinase: pfkA.
* (S)-Lactate <=> Pyruvate. (S)-Lactate + NAD+ <=> Pyruvate + NADH + H+ (R00703, EC 1.1.1.27). Catalysed by L-lactate dehydrogenase: ldh (Cp3995_0304), ldh (Cp3995_2050).
* Ethanol <=> Acetaldehyde. Ethanol + NAD+ <=> Acetaldehyde + NADH + H+ (R00754, EC 1.1.1.1). Catalysed by alcohol dehydrogenase, propanol-preferring: adhA (Cp3995_1944).
* D-Glucose 1-phosphate <=> alpha-D-Glucose 6-phosphate (R00959, EC 5.4.2.2). Catalysed by phosphoglucomutase: pgm1 (Cp3995_1736).

## Modules complete in this genome
* Glycolysis, core module involving three-carbon compounds (M00002)
* Gluconeogenesis, oxaloacetate => fructose-6P (M00003)
* Glycolysis (Embden-Meyerhof pathway), glucose => pyruvate (M00001)
* Pyruvate oxidation, pyruvate => acetyl-CoA (M00307)
